Pantothenate and CoA biosynthesis in an organism or community that the file does not name
Subsystem of Model Exported from COBRA Toolbox (emilpaulitz/PCM), a genome-scale metabolic model of an organism or community that the file does not name. It holds 12 reactions and 22 genes.

1. L-Valine:2-oxoglutarate aminotransferase, EC 2.6.1.42
   alpha-Ketoglutarate, 2-Oxoglutarate + L-Valine <-> Glutamate + 3-Methyl-2-oxobutanoate  (chloroplast)
   Genes: LOC101245812 or LOC101265804

2. (R)-2,3-Dihydroxy-3-methylbutanoate hydro-lyase, EC 4.2.1.9
   (R)-2,3-dihydroxy-3-methylbutanoate <-> H2O, water + 3-Methyl-2-oxobutanoate  (chloroplast)
   Genes: LOC101246533 or LOC101264707 or lcl_NC_015442.3_prot_XP_004240214.1_2068 or lcl_NC_015449.3_prot_NP_001311413.1_1489

3. 3-ureidopropanoate amidohydrolase, EC 3.5.1.6
   H2O, water + H+, proton + 3-Ureidopropionate -> CO2, carbon dioxide + Ammonia + beta-Alanine  (chloroplast)
   Genes: unknown gene
   Note: Evidence and GPR from Uniprot or BRENDA

4. (R)-pantoate:beta-alanine ligase (AMP-forming), EC 6.3.2.1
   Adenosine 5-triphosphate + beta-Alanine + (R)-Pantoate -> Diphosphate, Pyrophosphate + Adenosine 5-monophosphate + H+, proton + Pantothenate  (chloroplast)
   Genes: Potri.002G240800
   Note: Evidence and GPR from Uniprot or BRENDA

5. pyruvate:pyruvate acetaldehydetransferase (decarboxylating);, EC 2.2.1.6
   2 Pyruvate + H+, proton -> CO2, carbon dioxide + 2-Acetolactate  (chloroplast)
   Genes: LOC101247891 or LOC101254112 or LOC101268696 or lcl_NC_015440.3_prot_XP_004234664.1_889 or lcl_NC_015444.3_prot_XP_010324415.1_2114

6. (R)-2,3-dihydroxy-3-methylbutanoate:NADP+ oxidoreductase (isomerizing), EC 1.1.1.86
   NADP+ + (R)-2,3-dihydroxy-3-methylbutanoate <-> NADPH + H+, proton + 2-Acetolactate  (chloroplast)
   Genes: LOC101257242 or LOC101261134 or lcl_NC_015444.3_prot_XP_004243410.1_1688 or lcl_NC_015449.3_prot_XP_004251800.1_601

7. 5,6-Dihydrouracil:NADP+ oxidoreductase, EC 1.3.1.2
   NADP+ + 5,6-Dihydrouracil <-> NADPH + H+, proton + Uracil  (chloroplast)
   Genes: lcl_NC_015440.3_prot_NP_001234738.1_2037

8. (R)-pantoate:NADP+ 2-oxidoreductase, EC 1.1.1.169
   NADPH + H+, proton + 2-Dehydropantoate -> NADP+ + (R)-Pantoate  (chloroplast)
   Genes: lcl_NC_015440.3_prot_XP_025885949.1_3117 or lcl_NC_015443.3_prot_XP_004240858.1_785 or lcl_NC_015443.3_prot_XP_019070066.1_784
   Note: Evidence and GPR from Uniprot or BRENDA

9. ATP:pantetheine-4'-phosphate adenylyltransferase, EC 2.7.7.3
   Adenosine 5-triphosphate + H+, proton + Pantetheine 4'-phosphate -> Diphosphate, Pyrophosphate + Dephospho-CoA  (chloroplast)
   Note: Evidence and GPR from Uniprot or BRENDA

10. (S)-2-Acetolactate pyruvate-lyase (carboxylating), EC 2.2.1.6
   ThPP, Thiamine pyrophosphate + 2-Acetolactate <-> Pyruvate + 2-(alpha-Hydroxyethyl)thiamine diphosphate  (chloroplast)
   Genes: LOC101247891 or LOC101254112 or LOC101268696 or lcl_NC_015440.3_prot_XP_004234664.1_889 or lcl_NC_015444.3_prot_XP_010324415.1_2114

11. 5,6-dihydrouracil amidohydrolase, EC 3.5.2.2
   H2O, water + 5,6-Dihydrouracil <-> 3-Ureidopropionate  (chloroplast)
   Genes: unknown gene
   Note: Evidence and GPR from Uniprot or BRENDA

12. N-[(R)-4'-phosphopantothenoyl]-L-cysteine carboxy-lyase, EC 4.1.1.36
   (R)-4'-Phosphopantothenoyl-L-cysteine -> CO2, carbon dioxide + Pantetheine 4'-phosphate  (chloroplast)
   Genes: Potri.015G089600 or Potri.015G089400
   Note: Evidence and GPR from Uniprot or BRENDA

Genes: LOC101247891, LOC101254112, LOC101268696, lcl_NC_015440.3_prot_XP_004234664.1_889, lcl_NC_015444.3_prot_XP_010324415.1_2114, LOC101245812, LOC101265804, LOC101257242, LOC101261134, lcl_NC_015444.3_prot_XP_004243410.1_1688, lcl_NC_015449.3_prot_XP_004251800.1_601, LOC101246533, LOC101264707, lcl_NC_015442.3_prot_XP_004240214.1_2068, lcl_NC_015449.3_prot_NP_001311413.1_1489, lcl_NC_015440.3_prot_NP_001234738.1_2037, lcl_NC_015440.3_prot_XP_025885949.1_3117, lcl_NC_015443.3_prot_XP_004240858.1_785, lcl_NC_015443.3_prot_XP_019070066.1_784, Potri.015G089600, Potri.015G089400, Potri.002G240800